Squalene and cholesterol synthesis in Streptococcus mutans ST1
Subsystem of AGORA2 Streptococcus mutans ST1, a genome-scale metabolic model of Streptococcus mutans ST1, version 2.01. It holds 7 reactions and 14 genes.

1. (2E,6E)-farnesyl-diphosphate diphosphate-lyase(alpha-farnesene-forming) (FDPDPL)
   Farnesyl diphosphate <-> alpha-Farnesene + Diphosphate  (cytosol)
   Genes: WP_002296913.1 or SMU83_RS05905

2. Hydroxymethylglutaryl CoA reductase (ir) (HMGCOARxi), EC 1.1.1.88
   2 H+ + Hydroxymethylglutaryl-CoA + 2 NADH -> CoA + (R)-mevalonate + 2 NAD+  (cytosol)
   Genes: SMU83_RS05675

3. Mevalonate Kinase (ATP) Cytosol (MEVK1c)
   ATP + (R)-mevalonate -> (R)-5-phosphonatomevalonate(3-) + ADP + H+  (cytosol)
   Genes: (WP_002265109.1 or SMU83_RS02870) or (SMU83_RS01755 or WP_002268412.1)

4. Phosphomevalonate Kinase, Cytosol (PMEVKc)
   (R)-5-phosphonatomevalonate(3-) + ATP -> (R)-5-Diphosphomevalonate + ADP  (cytosol)
   Genes: SMU83_RS05695 or WP_002263657.1

5. Diphosphomevalonate Decarboxylase, Cytosol (DPMVDc)
   (R)-5-Diphosphomevalonate + ATP -> ADP + CO2 + Isopentenyl diphosphate + phosphate  (cytosol)
   Genes: SMU83_RS05700 or WP_002277988.1

6. Isopentenyl-Diphosphate D-Isomerase (IPDDI), EC 5.3.3.2
   Isopentenyl diphosphate <-> Dimethylallyl diphosphate  (cytosol)
   Genes: SMU83_RS05690

7. Hydroxymethylglutaryl CoA synthase (HMGCOAS), EC 2.3.3.10
   CoA + H+ + Hydroxymethylglutaryl-CoA <-> Acetoacetyl-CoA + Acetyl-CoA + H2O  (cytosol)
   Genes: WP_002282672.1 or SMU83_RS05670